One subsystem of Path2Models BMID000000140621, a genome-scale metabolic model of Azorhizobium caulinodans (strain ATCC 43989 / DSM 5975 / ORS 571): 26 reactions and 51 genes.
The model assigns no subsystems; reactions are grouped by the KEGG pathway of their KEGG reaction, so a group may be only a fragment of its pathway. Arrows are two-way because the pipeline did not curate directions.

1. L-Phenylalanine:2-oxoglutarate aminotransferase, EC 2.6.1.1, 2.6.1.24, 2.6.1.42, 2.6.1.5, 2.6.1.57, 2.6.1.58, 2.6.1.60, 2.6.1.7, 2.6.1.9
   2-oxoglutarate + L-phenylalanine <=> keto-phenylpyruvate + L-glutamate  (intracellular)
   Genes: AZC_4619 or AZC_3132 or MetaCyc_GJF3_97_MONOMER or MetaCyc_GJF3_561_MONOMER or MetaCyc_GJF3_2472_MONOMER or MetaCyc_GJF3_4752_MONOMER

2. Phenylpyruvate:oxygen oxidoreductase (hydroxylating,decarboxylating), EC 1.13.11.27
   CO(2) + (2-hydroxyphenyl)acetate <=> keto-phenylpyruvate + dioxygen  (intracellular)
   Genes: AZC_1454 or MetaCyc_GJF3_1469_MONOMER

3. (2E)-3-(3-hydroxyphenyl)prop-2-enoate,NADH:oxygen oxidoreductase (2-hydroxylating), EC 1.14.13.127
   H(+) + NADH(2-) + 3-coumarate + dioxygen <=> 2,3-dihydroxy-trans-cinnamate + H2O + NAD(+)  (intracellular)
   Genes: AZC_2882

4. 3-(3-hydroxyphenyl)propanoate,NADH:oxygen oxidoreductase (2-hydroxylating), EC 1.14.13.127
   H2O + NAD(+) + 3-(2,3-dihydroxyphenyl)propanoate <=> H(+) + NADH(2-) + 3-(3-hydroxyphenyl)propanoate + dioxygen  (intracellular)
   Genes: AZC_2882

5. (S)-3-hydroxyacyl-CoA:NAD+ oxidoreductase, EC 1.1.1.157, 1.1.1.35
   H(+) + NADH(2-) + 3-oxoadipyl-CoA(5-) <=> 3-hydroxyadipyl-CoA + NAD(+)  (intracellular)
   Genes: AZC_3212 or AZC_4664 or MetaCyc_GJF3_947_MONOMER or MetaCyc_GJF3_2366_MONOMER or MetaCyc_GJF3_2641_MONOMER or MetaCyc_GJF3_3009_MONOMER or MetaCyc_GJF3_3249_MONOMER or MetaCyc_GJF3_4729_MONOMER

6. (3S)-3-hydroxyacyl-CoA hydro-lyase, EC 4.2.1.17
   H2O + 2,3-didehydroadipoyl-CoA <=> 3-hydroxyadipyl-CoA  (intracellular)
   Genes: AZC_0802 or AZC_1544

7. L-phenylalanine:NAD+ oxidoreductase (deaminating), EC 1.4.1.20, 1.4.1.9
   H2O + NAD(+) + L-phenylalanine <=> H(+) + NADH(2-) + NH4(+) + keto-phenylpyruvate  (intracellular)
   Genes: AZC_3132 or AZC_4619

8. acetaldehyde:NAD+ oxidoreductase (CoA-acetylating), EC 1.2.1.10
   H(+) + NADH(2-) + acetyl-CoA(4-) <=> CoA + acetaldehyde + NAD(+)  (intracellular)
   Genes: MetaCyc_GJF3_774_MONOMER or MetaCyc_GJF3_1813_MONOMER or MetaCyc_GJF3_1942_MONOMER or MetaCyc_GJF3_2062_MONOMER or MetaCyc_GJF3_2668_MONOMER or MetaCyc_GJF3_4226_MONOMER

9. 4-hydroxy-2-oxopentanoate pyruvate-lyase (acetaldehyde-forming), EC 4.1.3.39
   pyruvate + acetaldehyde <=> 4-hydroxy-2-oxopentanoate  (intracellular)
   Genes: MetaCyc_GJF3_558_MONOMER

10. R02601, EC 4.2.1.-, 4.2.1.80
   H2O + 2-Hydroxy-2,4-pentadienoate <=> 4-hydroxy-2-oxopentanoate  (intracellular)
   Genes: MetaCyc_GJF3_778_MONOMER or MetaCyc_GJF3_1653_MONOMER or MetaCyc_GJF3_2331_MONOMER

11. Phenylethylalcohol:NAD+ oxidoreductase, EC 1.1.1.1, 1.1.1.90
   H(+) + NADH(2-) + phenylacetaldehyde <=> 2-phenylethanol + NAD(+)  (intracellular)
   Genes: MetaCyc_GJF3_323_MONOMER or MetaCyc_GJF3_763_MONOMER or MetaCyc_GJF3_775_MONOMER

12. Phenethylamine:oxygen oxidoreductase (deaminating), EC 1.4.3.21, 1.4.3.22, 1.4.3.4, 1.4.3.6
   H2O + dioxygen + phenylethylamine <=> NH4(+) + hydrogen peroxide + phenylacetaldehyde  (intracellular)
   Genes: AZC_3405 or AZC_4484

13. D-phenylalanine:acceptor oxidoreductase (deaminating), EC 1.4.99.1
   H2O + D-phenylalanine zwitterion + an oxidized electron acceptor <=> NH4(+) + keto-phenylpyruvate + AH2  (intracellular)
   Genes: AZC_0820 or AZC_2023 or AZC_2066 or AZC_2952

14. 2-phenylacetamide amidohydrolase, EC 3.5.1.4
   H(+) + H2O + 2-phenylacetamide <=> H(+) + NH4(+) + phenylacetate  (intracellular)
   Genes: AZC_2578 or AZC_3312

15. L-Phenylalanine:oxygen oxidoreductase (deaminating), EC 1.4.3.2
   H2O + dioxygen + L-phenylalanine <=> NH4(+) + keto-phenylpyruvate + hydrogen peroxide  (intracellular)
   Genes: AZC_3132 or AZC_4619

16. D-Phenylalanine:2-oxoglutarate aminotransferase, EC 2.6.1.21
   2-oxoglutarate + D-phenylalanine zwitterion <=> keto-phenylpyruvate + D-glutamate  (intracellular)
   Genes: AZC_1963

17. L-phenylalanine:pyruvate aminotransferase, EC 2.6.1.58
   pyruvate + L-phenylalanine <=> keto-phenylpyruvate + L-alanine zwitterion  (intracellular)
   Genes: AZC_3132 or AZC_4619

18. Phenylacetate:CoA ligase, EC 6.2.1.-, 6.2.1.30
   diphosphate(3-) + AMP + phenylacetyl-CoA(4-) <=> CoA + ATP + phenylacetate  (intracellular)
   Genes: AZC_4583 or MetaCyc_GJF3_4648_MONOMER

19. L-Phenylalanine:oxygen 2-oxidoreductase (decarboxylating), EC 1.11.1.21, 1.11.1.7
   dioxygen + L-phenylalanine <=> CO(2) + 2-phenylacetamide  (intracellular)
   Genes: AZC_3290

20. phenylacetyl-CoA:oxygen oxidoreductase (1,2-epoxidizing), EC 1.14.13.149
   H2O + 2-(1,2-epoxy-1,2-dihydrophenyl)acetyl-CoA + NADP(+) <=> H(+) + dioxygen + phenylacetyl-CoA(4-) + NADPH  (intracellular)
   Genes: MetaCyc_GJF3_1189_MONOMER

21. N-Benzoylglycine amidohydrolase, EC 3.5.1.32
   benzoate + glycine <=> N-benzoylglycine + H2O  (intracellular)
   Genes: AZC_1987 or AZC_2075 or AZC_2197

22. 2-(1,2-epoxy-1,2-dihydrophenyl)acetyl-CoA isomerase, EC 5.3.3.18
   oxepin-CoA <=> 2-(1,2-epoxy-1,2-dihydrophenyl)acetyl-CoA  (intracellular)
   Genes: AZC_0932 or MetaCyc_GJF3_946_MONOMER

23. Succinyl-CoA:acetyl-CoA C-acyltransferase, EC 2.3.1.-, 2.3.1.16, 2.3.1.174
   CoA + 3-oxoadipyl-CoA(5-) <=> acetyl-CoA(4-) + succinyl-CoA(5-)  (intracellular)
   Genes: AZC_2972

24. R09839
   CoA + 3-oxo-5,6-dehydrosuberyl-CoA <=> acetyl-CoA(4-) + 2,3-didehydroadipoyl-CoA  (intracellular)
   Genes: AZC_0932

25. 2-oxepin-2(3H)-ylideneacetyl-CoA hydrolyase, EC 3.7.1.16
   H2O + oxepin-CoA <=> 3-oxo-5,6-dehydrosuberyl-CoA semialdehyde  (intracellular)

26. 3-oxo-5,6-dehydrosuberyl-CoA semialdehyde:NADP+ oxidoreductase, EC 1.17.1.7
   H2O + 3-oxo-5,6-dehydrosuberyl-CoA semialdehyde + NADP(+) <=> 2 H(+) + 3-oxo-5,6-dehydrosuberyl-CoA + NADPH  (intracellular)

Subsystem: Phenylalanine metabolism